A KEGG organism pathway
Organism: Methylocapsa sp. D3K7 (Prokaryotes > Bacteria > Alphaproteobacteria > Methylocapsa) (part 2 of 2)
Derived from the reference map by orthology, which does not show that the pathway is active here.

## Further reactions
trans,trans-Farnesyl diphosphate <=> all-trans-Octaprenyl diphosphate. trans,trans-Farnesyl diphosphate + 5 Isopentenyl diphosphate <=> all-trans-Octaprenyl diphosphate + 5 Diphosphate (R09248, EC 2.5.1.90). Catalysed by octaprenyl-diphosphate synthase: QEV83_05900.
S-Farnesyl protein <=> Protein C-terminal S-farnesyl-L-cysteine. S-Farnesyl protein + H2O <=> Protein C-terminal S-farnesyl-L-cysteine + Peptide (R09845, EC 3.4.24.84). Catalysed by STE24 endopeptidase: QEV83_11805.
Acyl-carrier protein + Malonyl-CoA <=> Malonyl-[acyl-carrier protein]. Malonyl-CoA + Acyl-carrier protein <=> CoA + Malonyl-[acyl-carrier protein] (R01626, EC 2.3.1.39). Catalysed by [acyl-carrier-protein] S-malonyltransferase: fabD (QEV83_14225).
Acetyl-CoA <=> Malonyl-CoA. ATP + Acetyl-CoA + HCO3- <=> ADP + Orthophosphate + Malonyl-CoA (R00742, EC 6.4.1.2). Catalysed by acetyl-CoA carboxylase, biotin carboxylase subunit: accC (QEV83_19350); acetyl-CoA carboxylase carboxyl transferase subunit alpha: QEV83_15605; acetyl-CoA carboxylase carboxyl transferase subunit beta: accD (QEV83_16765); acetyl-CoA carboxylase biotin carboxyl carrier protein: QEV83_19345.
Acetaldehyde <=> Acetate. Acetaldehyde + NAD+ + H2O <=> Acetate + NADH + H+ (R00710, EC 1.2.1.3). Catalysed by aldehyde dehydrogenase (NAD+): QEV83_12355.
Acetate <=> Acetyl-CoA. ATP + Acetate + CoA <=> AMP + Diphosphate + Acetyl-CoA (R00235, EC 6.2.1.1). Catalysed by acetyl-CoA synthetase: acs (QEV83_12980).
cis-beta-D-Glucosyl-2-hydroxycinnamate <=> cis-2-Hydroxycinnamate. cis-beta-D-Glucosyl-2-hydroxycinnamate + H2O <=> cis-2-Hydroxycinnamate + D-Glucose (R04998, EC 3.2.1.21). Catalysed by beta-glucosidase: QEV83_05670.
Acetaldehyde <=> Acetate. Acetaldehyde + NADP+ + H2O <=> Acetate + NADPH + H+ (R00711, EC 1.2.1.-). Catalysed by aldehyde dehydrogenase: QEV83_17665.
Malonyl-CoA <=> Dodecanoyl-[acyl-carrier protein]. Malonyl-CoA + Acetyl-CoA <=> Dodecanoyl-[acyl-carrier protein] (R11671). Catalysed by 3-oxoacyl-[acyl-carrier protein] reductase: fabG (QEV83_14230), QEV83_15865; enoyl-[acyl-carrier protein] reductase I: fabI (QEV83_02545), fabI (QEV83_11010), fabI (QEV83_15075); [acyl-carrier-protein] S-malonyltransferase: fabD.
L-Aspartate <=> Oxaloacetate. L-Aspartate + 2-Oxoglutarate <=> Oxaloacetate + L-Glutamate (R00355, EC 2.6.1.1). Catalysed by aspartate aminotransferase: QEV83_05580.
Oxaloacetate <=> Phosphoenolpyruvate. ATP + Oxaloacetate <=> ADP + Phosphoenolpyruvate + CO2 (R00341, EC 4.1.1.49). Catalysed by phosphoenolpyruvate carboxykinase (ATP): QEV83_12940.
Pyruvate <=> Phosphoenolpyruvate. ATP + Pyruvate <=> ADP + Phosphoenolpyruvate (R00200, EC 2.7.1.40). Catalysed by pyruvate kinase: pyk (QEV83_02190).
Pyruvate <=> Acetyl-CoA. Pyruvate + CoA + NAD+ <=> Acetyl-CoA + CO2 + NADH + H+ (R00209, EC 1.2.1.104). Catalysed by pyruvate dehydrogenase E1 component subunit alpha: pdhA (QEV83_02335); pyruvate dehydrogenase E1 component subunit beta: QEV83_02330; dihydrolipoyl dehydrogenase: lpdA; pyruvate dehydrogenase E2 component (dihydrolipoyllysine-residue acetyltransferase): QEV83_02325.
Sinapyl alcohol <=> Syringyl lignin (R03919, EC 1.11.1.21). Catalysed by catalase-peroxidase: katG (QEV83_14820).
L-Tyrosine <=> 3-(4-Hydroxyphenyl)pyruvate. L-Tyrosine + 2-Oxoglutarate <=> 3-(4-Hydroxyphenyl)pyruvate + L-Glutamate (R00734, EC 2.6.1.1, 2.6.1.9). Catalysed by aspartate aminotransferase: QEV83_05580; histidinol-phosphate aminotransferase: QEV83_06255.
Coniferyl alcohol <=> Guaiacyl lignin (R02596, EC 1.11.1.21). Catalysed by catalase-peroxidase: katG.
4-Coumaryl alcohol <=> p-Hydroxyphenyl lignin (R04007, EC 1.11.1.21). Catalysed by catalase-peroxidase: katG.
Dimethylallyl diphosphate <=> tRNA containing 6-isopentenyladenosine. Dimethylallyl diphosphate + tRNA adenine <=> Diphosphate + tRNA containing 6-isopentenyladenosine (R01122, EC 2.5.1.75). Catalysed by tRNA dimethylallyltransferase: miaA (QEV83_18545).
Dimethylallyl diphosphate <=> 1-Hydroxy-2-methyl-2-butenyl 4-diphosphate. Dimethylallyl diphosphate + 2 Oxidized ferredoxin + H2O <=> 1-Hydroxy-2-methyl-2-butenyl 4-diphosphate + 2 Reduced ferredoxin + 2 H+ (R08210, EC 1.17.7.4). Catalysed by 4-hydroxy-3-methylbut-2-en-1-yl diphosphate reductase: ispH.
Menaquinone <=> Menaquinol. Menaquinone + H+ + NADH <=> Menaquinol + NAD+ (R02964, EC 1.6.5.2). Catalysed by NAD(P)H dehydrogenase (quinone): wrbA (QEV83_01120).
Phylloquinol <=> Phylloquinone. Phylloquinone + NADH + H+ <=> Phylloquinol + NAD+ (R03816, EC 1.6.5.2). Catalysed by NAD(P)H dehydrogenase (quinone): wrbA.
2-Oxoglutarate <=> Succinyl-CoA. 2-Oxoglutarate + CoA + NAD+ <=> Succinyl-CoA + CO2 + NADH + H+ (R08549, EC 1.2.1.105). Catalysed by 2-oxoglutarate dehydrogenase E1 component: QEV83_10060; dihydrolipoyl dehydrogenase: lpdA; 2-oxoglutarate dehydrogenase E2 component (dihydrolipoamide succinyltransferase): odhB (QEV83_10065).
L-Glutamate <=> 2-Oxoglutarate. 2 L-Glutamate + NADP+ <=> L-Glutamine + 2-Oxoglutarate + NADPH + H+ (R00114, EC 1.4.1.13). Catalysed by glutamate synthase (NADPH) small chain: QEV83_15790.
L-Glutamate <=> L-Glutamyl 5-phosphate. ATP + L-Glutamate <=> ADP + L-Glutamyl 5-phosphate (R00239, EC 2.7.2.11). Catalysed by glutamate 5-kinase: proB (QEV83_14735).
L-Glutamate <=> N-Acetyl-L-glutamate. Acetyl-CoA + L-Glutamate <=> CoA + N-Acetyl-L-glutamate (R00259, EC 2.3.1.1). Catalysed by glutamate N-acetyltransferase / amino-acid N-acetyltransferase: argJ (QEV83_12340).
N-Acetyl-L-glutamate <=> N-Acetyl-L-glutamate 5-phosphate. ATP + N-Acetyl-L-glutamate <=> ADP + N-Acetyl-L-glutamate 5-phosphate (R02649, EC 2.7.2.8). Catalysed by acetylglutamate kinase: argB (QEV83_06230).
L-Glutamate + L-Aspartate 4-semialdehyde <=> 2-Oxoglutarate + L-2,4-Diaminobutanoate (R06977, EC 2.6.1.76). Catalysed by diaminobutyrate-2-oxoglutarate transaminase: QEV83_05480.
Uroporphyrinogen I <=> Coproporphyrinogen I. Uroporphyrinogen I <=> Coproporphyrinogen I + 4 CO2 (R04972, EC 4.1.1.37). Catalysed by uroporphyrinogen decarboxylase: hemE.
Heme <=> Heme O. Heme + H2O + trans,trans-Farnesyl diphosphate <=> Heme O + Diphosphate (R07411, EC 2.5.1.141). Catalysed by heme o synthase: QEV83_01660, QEV83_03210.
Heme O <=> Heme A. Heme O + H2O + 2 Acceptor <=> Heme A + 2 Reduced acceptor (R07412, EC 1.17.99.9). Catalysed by heme a synthase: QEV83_18010.
Heme <=> Biliverdin-IX-delta. Heme + 3 Reduced acceptor + 3 Oxygen <=> Biliverdin-IX-delta + CO + Fe2+ + 3 Acceptor + 3 H2O (R11816, EC 1.14.99.58). Catalysed by heme oxygenase (biliverdin-IX-beta and delta-forming): QEV83_12935.
3-Phospho-D-glycerate <=> 3-Phospho-D-glyceroyl phosphate. ATP + 3-Phospho-D-glycerate <=> ADP + 3-Phospho-D-glyceroyl phosphate (R01512, EC 2.7.2.3). Catalysed by phosphoglycerate kinase: QEV83_09580.
3-Phospho-D-glycerate <=> 3-Phosphonooxypyruvate. 3-Phospho-D-glycerate + NAD+ <=> 3-Phosphonooxypyruvate + NADH + H+ (R01513, EC 1.1.1.95). Catalysed by D-3-phosphoglycerate dehydrogenase / 2-oxoglutarate reductase: serA (QEV83_06065).
L-Serine <=> O-Phospho-L-serine. O-Phospho-L-serine + H2O <=> L-Serine + Orthophosphate (R00582, EC 3.1.3.3). Catalysed by phosphoserine phosphatase: serB (QEV83_13335).
O-Phospho-L-serine <=> 3-Phosphonooxypyruvate. O-Phospho-L-serine + 2-Oxoglutarate <=> 3-Phosphonooxypyruvate + L-Glutamate (R04173, EC 2.6.1.52). Catalysed by phosphoserine aminotransferase: QEV83_06060.
L-Cystathionine <=> L-Homocysteine. L-Cystathionine + H2O <=> L-Homocysteine + Ammonia + Pyruvate (R01286, EC 4.4.1.13). Catalysed by cysteine-S-conjugate beta-lyase: metC (QEV83_09930).
L-Homocysteine <=> L-Methionine. 5-Methyltetrahydrofolate + L-Homocysteine <=> Tetrahydrofolate + L-Methionine (R00946, EC 2.1.1.13). Catalysed by 5-methyltetrahydrofolate--homocysteine methyltransferase: metH (QEV83_18050).
2-(2'-Methylthio)ethylmalic acid <=> 3-(2'-Methylthio)ethylmalic acid (R08620, EC 4.2.1.170). Catalysed by 3-isopropylmalate/(R)-2-methylmalate dehydratase large subunit: leuC.
2-Oxo-5-methylthiopentanoic acid <=> Homomethionine. 2-Oxo-5-methylthiopentanoic acid + L-Amino acid <=> Homomethionine + 2-Oxo acid (R08622, EC 2.6.1.-). Catalysed by branched-chain amino acid aminotransferase: QEV83_10225, QEV83_11715.
D-Glycerate <=> 2-Phospho-D-glycerate. D-Glycerate + ATP <=> 2-Phospho-D-glycerate + ADP (R08572, EC 2.7.1.165). Catalysed by glycerate 2-kinase: QEV83_04560.
2-Phospho-D-glycerate <=> Phosphoenolpyruvate. 2-Phospho-D-glycerate <=> Phosphoenolpyruvate + H2O (R00658, EC 4.2.1.11). Catalysed by enolase 1/2/3: eno (QEV83_19400).
2-Phospho-D-glycerate <=> 3-Phospho-D-glycerate (R01518, EC 5.4.2.11). Catalysed by 2,3-bisphosphoglycerate-dependent phosphoglycerate mutase: QEV83_07645.
Ammonia <=> L-Glutamine. L-Glutamine + H2O <=> L-Glutamate + Ammonia (R00256, EC 3.5.1.2, 6.3.5.5). Catalysed by glutaminase: glsA (QEV83_00340); carbamoyl-phosphate synthase large subunit: carB; carbamoyl-phosphate synthase small subunit: carA; phosphoribosylformylglycinamidine synthase subunit PurQ / glutaminase: purQ (QEV83_13725).
L-Proline <=> (S)-1-Pyrroline-5-carboxylate. L-Proline + NAD+ <=> (S)-1-Pyrroline-5-carboxylate + NADH + H+ (R01248, EC 1.5.1.2). Catalysed by pyrroline-5-carboxylate reductase: proC (QEV83_15025).
L-Proline <=> (S)-1-Pyrroline-5-carboxylate. L-Proline + NADP+ <=> (S)-1-Pyrroline-5-carboxylate + NADPH + H+ (R01251, EC 1.5.1.2). Catalysed by pyrroline-5-carboxylate reductase: proC.
L-Proline <=> (S)-1-Pyrroline-5-carboxylate. L-Proline + Quinone <=> (S)-1-Pyrroline-5-carboxylate + Hydroquinone (R01253, EC 1.5.5.2). Catalysed by RHH-type transcriptional regulator, proline utilization regulon repressor / proline dehydrogenase / delta 1-pyrroline-5-carboxylate dehydrogenase: putA (QEV83_00015).
ATP + Glycerol <=> ADP + sn-Glycerol 3-phosphate (R00847, EC 2.7.1.30). Catalysed by glycerol kinase: glpK (QEV83_14150).
Links D-Glyceraldehyde and D-Glycerate. D-Glyceraldehyde + NAD+ + H2O <=> D-Glycerate + NADH + H+ (R01752, EC 1.2.1.3). Catalysed by aldehyde dehydrogenase (NAD+): QEV83_12355.
Phosphatidate <=> CDP-diacylglycerol. CDP-diacylglycerol + H2O <=> CMP + Phosphatidate (R01797, EC 3.6.1.26). Catalysed by CDP-diacylglycerol pyrophosphatase: QEV83_02295, QEV83_08945.
CDP-diacylglycerol <=> Phosphatidylserine. CDP-diacylglycerol + L-Serine <=> CMP + Phosphatidylserine (R01800, EC 2.7.8.8). Catalysed by CDP-diacylglycerol---serine O-phosphatidyltransferase: pssA (QEV83_02045).
Phosphatidylserine <=> Phosphatidylethanolamine. Phosphatidylserine <=> Phosphatidylethanolamine + CO2 (R02055, EC 4.1.1.65). Catalysed by phosphatidylserine decarboxylase: asd (QEV83_00295), QEV83_09710.
Phosphatidate <=> CDP-diacylglycerol. CTP + Phosphatidate <=> Diphosphate + CDP-diacylglycerol (R01799, EC 2.7.7.41). Catalysed by phosphatidate cytidylyltransferase: QEV83_03405.
CDP-diacylglycerol <=> Phosphatidylcholine. CDP-diacylglycerol + Choline <=> CMP + Phosphatidylcholine (R05794, EC 2.7.8.24). Catalysed by phosphatidylcholine synthase: QEV83_10200.
Phosphatidate <=> 1-Acyl-sn-glycerol 3-phosphate. Phosphatidate + CoA <=> 1-Acyl-sn-glycerol 3-phosphate + Acyl-CoA (R02241, EC 2.3.1.51). Catalysed by 1-acyl-sn-glycerol-3-phosphate acyltransferase: QEV83_18085.
Phosphatidylcholine <=> 1,2-Diacyl-sn-glycerol. Phosphatidylcholine + H2O <=> 1,2-Diacyl-sn-glycerol + Choline phosphate (R01312, EC 3.1.4.3). Catalysed by phospholipase C: QEV83_16470.
Phosphatidylethanolamine <=> 1,2-Diacyl-sn-glycerol. Phosphatidylethanolamine + H2O <=> 1,2-Diacyl-sn-glycerol + Ethanolamine phosphate (R02052, EC 3.1.4.3). Catalysed by phospholipase C: QEV83_16470.
Phosphatidylethanolamine <=> Phosphatidyl-N-methylethanolamine. S-Adenosyl-L-methionine + Phosphatidylethanolamine <=> S-Adenosyl-L-homocysteine + Phosphatidyl-N-methylethanolamine (R02056, EC 2.1.1.17). Catalysed by phosphatidylethanolamine/phosphatidyl-N-methylethanolamine N-methyltransferase: QEV83_00030, QEV83_00280, QEV83_05150.
Phosphatidyl-N-methylethanolamine <=> Phosphatidyl-N-dimethylethanolamine. S-Adenosyl-L-methionine + Phosphatidyl-N-methylethanolamine <=> S-Adenosyl-L-homocysteine + Phosphatidyl-N-dimethylethanolamine (R03424, EC 2.1.1.71). Catalysed by phosphatidylethanolamine/phosphatidyl-N-methylethanolamine N-methyltransferase: QEV83_00030, QEV83_00280, QEV83_05150.
Phosphatidyl-N-dimethylethanolamine <=> Phosphatidylcholine. S-Adenosyl-L-methionine + Phosphatidyl-N-dimethylethanolamine <=> S-Adenosyl-L-homocysteine + Phosphatidylcholine (R01320, EC 2.1.1.71). Catalysed by phosphatidylethanolamine/phosphatidyl-N-methylethanolamine N-methyltransferase: QEV83_00030, QEV83_00280, QEV83_05150.
ADP <=> ATP. ATP + NDP <=> ADP + Nucleoside triphosphate (R00331, EC 2.7.4.6). Catalysed by nucleoside-diphosphate kinase: ndk (QEV83_17520).
L-Ornithine <=> L-Glutamate 5-semialdehyde. L-Ornithine + 2-Oxoglutarate <=> L-Glutamate 5-semialdehyde + L-Glutamate (R00667, EC 2.6.1.13). Catalysed by ornithine--oxo-acid transaminase: QEV83_00055, rocD (QEV83_03460).
L-Glutamate 5-semialdehyde <=> L-Glutamyl 5-phosphate. L-Glutamate 5-semialdehyde + Orthophosphate + NADP+ <=> L-Glutamyl 5-phosphate + NADPH + H+ (R03313, EC 1.2.1.41). Catalysed by glutamate-5-semialdehyde dehydrogenase: QEV83_14730.
N-Acetyl-L-glutamate 5-semialdehyde <=> N-Acetyl-L-glutamate 5-phosphate. N-Acetyl-L-glutamate 5-semialdehyde + Orthophosphate + NADP+ <=> N-Acetyl-L-glutamate 5-phosphate + NADPH + H+ (R03443, EC 1.2.1.38). Catalysed by N-acetyl-gamma-glutamyl-phosphate reductase: argC (QEV83_18035).
L-Ornithine <=> Putrescine. L-Ornithine <=> Putrescine + CO2 (R00670, EC 4.1.1.17). Catalysed by ornithine decarboxylase: QEV83_08435.
sn-Glycerol 3-phosphate <=> Glycerone phosphate. sn-Glycerol 3-phosphate + NAD+ <=> Glycerone phosphate + NADH + H+ (R00842, EC 1.1.1.94). Catalysed by glycerol-3-phosphate dehydrogenase (NAD(P)+): QEV83_05390.
sn-Glycerol 3-phosphate <=> Glycerone phosphate. sn-Glycerol 3-phosphate + NADP+ <=> Glycerone phosphate + NADPH + H+ (R00844, EC 1.1.1.94). Catalysed by glycerol-3-phosphate dehydrogenase (NAD(P)+): QEV83_05390.
sn-Glycerol 3-phosphate <=> Glycerone phosphate. sn-Glycerol 3-phosphate + FAD <=> Glycerone phosphate + FADH2 (R00848, EC 1.1.5.3). Catalysed by glycerol-3-phosphate dehydrogenase: glpD (QEV83_14145).
sn-Glycerol 3-phosphate <=> 1-Acyl-sn-glycerol 3-phosphate. Acyl phosphate + sn-Glycerol 3-phosphate <=> 1-Acyl-sn-glycerol 3-phosphate + Orthophosphate (R12241, EC 2.3.1.275). Catalysed by acyl phosphate:glycerol-3-phosphate acyltransferase: plsY (QEV83_06055).
D-Ribulose 5-phosphate <=> D-Xylulose 5-phosphate (R01529, EC 5.1.3.1). Catalysed by ribulose-phosphate 3-epimerase: rpe (QEV83_05275).
2-Polyprenyl-6-methoxyphenol <=> 2-Polyprenyl-6-methoxy-1,4-benzoquinone. 2-Polyprenyl-6-methoxyphenol + Oxygen <=> 2-Polyprenyl-6-methoxy-1,4-benzoquinone + H2O (R08773, EC 1.14.13.-). Catalysed by 2-octaprenyl-6-methoxyphenol hydroxylase: QEV83_02400.
2-Polyprenyl-6-methoxy-1,4-benzoquinone <=> 2-Polyprenyl-3-methyl-6-methoxy-1,4-benzoquinone. 2-Polyprenyl-6-methoxy-1,4-benzoquinone + S-Adenosyl-L-methionine <=> 2-Polyprenyl-3-methyl-6-methoxy-1,4-benzoquinone + S-Adenosyl-L-homocysteine (R08774). Catalysed by demethylmenaquinone methyltransferase / 2-methoxy-6-polyprenyl-1,4-benzoquinol methylase: ubiE.
D-Fructose 1,6-bisphosphate <=> Glycerone phosphate + D-Glyceraldehyde 3-phosphate (R01068, EC 4.1.2.13). Catalysed by fructose-bisphosphate aldolase, class II: fba (QEV83_05280).
D-Glyceraldehyde 3-phosphate <=> Glycerone phosphate (R01015, EC 5.3.1.1). Catalysed by triosephosphate isomerase (TIM): tpiA (QEV83_14080).
D-Glyceraldehyde 3-phosphate <=> 3-Phospho-D-glyceroyl phosphate. D-Glyceraldehyde 3-phosphate + Orthophosphate + NAD+ <=> 3-Phospho-D-glyceroyl phosphate + NADH + H+ (R01061, EC 1.2.1.12). Catalysed by glyceraldehyde 3-phosphate dehydrogenase (phosphorylating): gap (QEV83_09575).
D-Glyceraldehyde 3-phosphate + D-Fructose 6-phosphate <=> D-Erythrose 4-phosphate + D-Xylulose 5-phosphate. D-Fructose 6-phosphate + D-Glyceraldehyde 3-phosphate <=> D-Erythrose 4-phosphate + D-Xylulose 5-phosphate (R01067, EC 2.2.1.1). Catalysed by transketolase: tkt (QEV83_09570).
D-Glyceraldehyde 3-phosphate + Sedoheptulose 7-phosphate <=> D-Xylulose 5-phosphate + D-Ribose 5-phosphate. Sedoheptulose 7-phosphate + D-Glyceraldehyde 3-phosphate <=> D-Ribose 5-phosphate + D-Xylulose 5-phosphate (R01641, EC 2.2.1.1). Catalysed by transketolase: tkt.
D-Ribose 5-phosphate <=> 5-Phospho-alpha-D-ribose 1-diphosphate. ATP + D-Ribose 5-phosphate <=> AMP + 5-Phospho-alpha-D-ribose 1-diphosphate (R01049, EC 2.7.6.1). Catalysed by ribose-phosphate pyrophosphokinase: QEV83_17590.
D-Ribose 5-phosphate <=> D-Ribulose 5-phosphate (R01056, EC 5.3.1.6). Catalysed by ribose 5-phosphate isomerase A: rpiA (QEV83_11825).
D-Glyceraldehyde 3-phosphate + Sedoheptulose 7-phosphate <=> D-Erythrose 4-phosphate + D-Fructose 6-phosphate. Sedoheptulose 7-phosphate + D-Glyceraldehyde 3-phosphate <=> D-Erythrose 4-phosphate + D-Fructose 6-phosphate (R08575, EC 2.2.1.2). Catalysed by transaldolase: tal (QEV83_15175).
D-Fructose 6-phosphate <=> D-Fructose 1,6-bisphosphate. D-Fructose 1,6-bisphosphate + H2O <=> D-Fructose 6-phosphate + Orthophosphate (R00762, EC 3.1.3.11). Catalysed by fructose-1,6-bisphosphatase I: QEV83_05290.
2-Oxoadipate <=> Glutaryl-CoA. 2-Oxoadipate + CoA + NAD+ <=> Glutaryl-CoA + CO2 + NADH + H+ (R01933, EC 1.2.1.-). Catalysed by dihydrolipoyl dehydrogenase: lpdA; 2-oxoglutarate dehydrogenase E2 component (dihydrolipoamide succinyltransferase): odhB.
Glutaryl-CoA <=> Crotonoyl-CoA. Glutaryl-CoA + Electron-transferring flavoprotein <=> Crotonoyl-CoA + Reduced electron-transferring flavoprotein + CO2 (R02488, EC 1.3.8.6). Catalysed by glutaryl-CoA dehydrogenase: QEV83_01080, QEV83_02175.
Indole <=> L-Tryptophan. L-Serine + Indole <=> L-Tryptophan + H2O (R00674, EC 4.2.1.20). Catalysed by tryptophan synthase alpha chain: trpA; tryptophan synthase beta chain: trpB.
Urea-1-carboxylate <=> CO2. Urea-1-carboxylate + H2O <=> 2 CO2 + 2 Ammonia (R00005, EC 3.5.1.54). Catalysed by allophanate hydrolase: QEV83_13350.
Propanoyl-CoA <=> (S)-Methylmalonyl-CoA. ATP + Propanoyl-CoA + HCO3- <=> ADP + Orthophosphate + (S)-Methylmalonyl-CoA (R01859, EC 6.4.1.3). Catalysed by propionyl-CoA carboxylase alpha subunit: QEV83_19210; propionyl-CoA carboxylase beta subunit: QEV83_19195.
Prephenate <=> 3-(4-Hydroxyphenyl)pyruvate. Prephenate + NAD+ <=> 3-(4-Hydroxyphenyl)pyruvate + CO2 + NADH + H+ (R01728, EC 1.3.1.12). Catalysed by cyclohexadieny/prephenate dehydrogenase: QEV83_06260.
Isocitrate <=> Oxalosuccinate. Isocitrate + NADP+ <=> Oxalosuccinate + NADPH + H+ (R01899, EC 1.1.1.42). Catalysed by isocitrate dehydrogenase: QEV83_17600.
Oxalosuccinate <=> 2-Oxoglutarate. Oxalosuccinate <=> 2-Oxoglutarate + CO2 (R00268, EC 1.1.1.42). Catalysed by isocitrate dehydrogenase: QEV83_17600.
(S)-Malate <=> Fumarate. (S)-Malate <=> Fumarate + H2O (R01082, EC 4.2.1.2). Catalysed by fumarate hydratase, class I: QEV83_11610; fumarate hydratase, class II: fumC (QEV83_15325).
D-Glucose 1-phosphate <=> alpha-D-Glucose 6-phosphate (R00959, EC 5.4.2.2). Catalysed by phosphoglucomutase: QEV83_07285; phosphomannomutase / phosphoglucomutase: QEV83_07545.
alpha-D-Glucose 6-phosphate <=> beta-D-Glucose 6-phosphate (R02739, EC 5.3.1.9). Catalysed by glucose-6-phosphate isomerase: pgi (QEV83_09895).
beta-D-Glucose 6-phosphate <=> D-Glucono-1,5-lactone 6-phosphate. beta-D-Glucose 6-phosphate + NADP+ <=> D-Glucono-1,5-lactone 6-phosphate + NADPH + H+ (R02736, EC 1.1.1.363, 1.1.1.49). Catalysed by glucose-6-phosphate 1-dehydrogenase: zwf (QEV83_00400), zwf (QEV83_05545), zwf (QEV83_09890).
D-Glucono-1,5-lactone 6-phosphate <=> 6-Phospho-D-gluconate. D-Glucono-1,5-lactone 6-phosphate + H2O <=> 6-Phospho-D-gluconate (R02035, EC 3.1.1.31). Catalysed by 6-phosphogluconolactonase: pgl (QEV83_07480).
6-Phospho-D-gluconate <=> D-Ribulose 5-phosphate. 6-Phospho-D-gluconate + NADP+ <=> D-Ribulose 5-phosphate + CO2 + NADPH + H+ (R01528, EC 1.1.1.44). Catalysed by 6-phosphogluconate dehydrogenase: gnd (QEV83_05550), gnd (QEV83_07485).
6-Phospho-D-gluconate <=> D-Ribulose 5-phosphate. 6-Phospho-D-gluconate + NAD+ <=> D-Ribulose 5-phosphate + CO2 + NADH + H+ (R10221, EC 1.1.1.343). Catalysed by 6-phosphogluconate dehydrogenase: gnd.
beta-D-Glucose 6-phosphate <=> D-Glucono-1,5-lactone 6-phosphate. beta-D-Glucose 6-phosphate + NAD+ <=> D-Glucono-1,5-lactone 6-phosphate + NADH + H+ (R10907, EC 1.1.1.363). Catalysed by glucose-6-phosphate 1-dehydrogenase: zwf.
alpha-D-Glucose 6-phosphate <=> beta-D-Fructose 6-phosphate (R02740, EC 5.3.1.9). Catalysed by glucose-6-phosphate isomerase: pgi.
alpha-D-Glucose 6-phosphate <=> D-Fructose 6-phosphate (R13199, EC 5.3.1.9). Catalysed by glucose-6-phosphate isomerase: pgi.
D-Glucose 1-phosphate <=> D-Glucose 6-phosphate (R08639, EC 5.4.2.2). Catalysed by phosphoglucomutase: QEV83_07285; phosphomannomutase / phosphoglucomutase: QEV83_07545.
D-Glucose 6-phosphate <=> D-Glucose. ATP + D-Glucose <=> ADP + D-Glucose 6-phosphate (R00299, EC 2.7.1.2). Catalysed by glucokinase: QEV83_11615.
D-Glucose 6-phosphate <=> D-Fructose 6-phosphate (R00771, EC 5.3.1.9). Catalysed by glucose-6-phosphate isomerase: pgi.
1D-myo-Inositol 3-phosphate <=> myo-Inositol. 1D-myo-Inositol 3-phosphate + H2O <=> myo-Inositol + Orthophosphate (R01187, EC 3.1.3.25). Catalysed by myo-inositol-1(or 4)-monophosphatase: QEV83_19055, QEV83_19120.
Starch <=> D-Glucose 1-phosphate. Starch + Orthophosphate <=> Amylose + D-Glucose 1-phosphate (R02111, EC 2.4.1.1). Catalysed by glycogen phosphorylase: QEV83_07305.
Starch <=> Maltose + Dextrin. Starch <=> Dextrin + Maltose (R02112, EC 3.2.1.1). Catalysed by maltose alpha-D-glucosyltransferase / alpha-amylase: treS (QEV83_01835).
Maltodextrin <=> Maltose. Maltodextrin + H2O <=> Maltose (R11262, EC 3.2.1.1). Catalysed by maltose alpha-D-glucosyltransferase / alpha-amylase: treS.
L-Homoserine <=> O-Succinyl-L-homoserine. Succinyl-CoA + L-Homoserine <=> CoA + O-Succinyl-L-homoserine (R01777, EC 2.3.1.46). Catalysed by homoserine O-acetyltransferase/O-succinyltransferase: QEV83_17405.
Succinate <=> Succinyl-CoA. ATP + Succinate + CoA <=> ADP + Orthophosphate + Succinyl-CoA (R00405, EC 6.2.1.5). Catalysed by succinyl-CoA synthetase alpha subunit: sucD (QEV83_10055); succinyl-CoA synthetase beta subunit: sucC (QEV83_10050).
Succinate <=> Fumarate. Quinone + Succinate <=> Hydroquinone + Fumarate (R02164, EC 1.3.5.1). Catalysed by succinate dehydrogenase flavoprotein subunit: sdhA (QEV83_03550); succinate dehydrogenase iron-sulfur subunit: QEV83_03545; succinate dehydrogenase cytochrome b subunit: sdhC (QEV83_03560); succinate dehydrogenase membrane anchor subunit: sdhD (QEV83_03555).
L-Threonine <=> Glycine. L-Threonine <=> Glycine + Acetaldehyde (R00751, EC 4.1.2.48). Catalysed by threonine aldolase: QEV83_15780.
Penicillin <=> 6-Aminopenicillanate. Penicillin + H2O <=> Carboxylate + 6-Aminopenicillanate (R02170, EC 3.5.1.11). Catalysed by penicillin G amidase: QEV83_05450.
Fe-coproporphyrin III <=> Coproporphyrin III. Fe-coproporphyrin III + 2 H+ <=> Coproporphyrin III + Fe2+ (R11329, EC 4.99.1.9). Catalysed by protoporphyrin/coproporphyrin ferrochelatase: hemH.
Aminofructose 6-phosphate <=> Iminoerythrose 4-phosphate. Aminofructose 6-phosphate + D-Ribose 5-phosphate <=> Iminoerythrose 4-phosphate + Sedoheptulose 7-phosphate (R06590, EC 2.2.1.1). Catalysed by transketolase: tkt.
AMP <=> ADP. ATP + AMP <=> 2 ADP (R00127, EC 2.7.4.3). Catalysed by adenylate kinase: QEV83_06515.
IMP <=> 1-(5'-Phosphoribosyl)-5-formamido-4-imidazolecarboxamide. IMP + H2O <=> 1-(5'-Phosphoribosyl)-5-formamido-4-imidazolecarboxamide (R01127, EC 3.5.4.10). Catalysed by phosphoribosylaminoimidazolecarboxamide formyltransferase / IMP cyclohydrolase: purH (QEV83_16315).
IMP <=> Xanthosine 5'-phosphate. IMP + NAD+ + H2O <=> Xanthosine 5'-phosphate + NADH + H+ (R01130, EC 1.1.1.205). Catalysed by IMP dehydrogenase: guaB (QEV83_16740).
Xanthosine 5'-phosphate <=> Xanthine. Xanthosine 5'-phosphate + Diphosphate <=> Xanthine + 5-Phospho-alpha-D-ribose 1-diphosphate (R02142, EC 2.4.2.22). Catalysed by xanthine phosphoribosyltransferase: gpt (QEV83_01950).
Xanthosine 5'-phosphate <=> Xanthosine. Xanthosine 5'-phosphate + H2O <=> Xanthosine + Orthophosphate (R02719, EC 3.1.3.5). Catalysed by 5'-nucleotidase: QEV83_06225; 5'/3'-nucleotidase: surE (QEV83_16660).
Sulfate <=> Adenylyl sulfate. ATP + Sulfate <=> Diphosphate + Adenylyl sulfate (R00529, EC 2.7.7.4). Catalysed by bifunctional enzyme CysN/CysC: cysN (QEV83_03690); sulfate adenylyltransferase subunit 2: cysD (QEV83_03695).
L-Asparagine <=> L-Aspartate. ATP + L-Aspartate + L-Glutamine + H2O <=> AMP + Diphosphate + L-Asparagine + L-Glutamate (R00578, EC 6.3.5.4). Catalysed by asparagine synthase (glutamine-hydrolysing): asnB (QEV83_08095).
N-Acetylornithine <=> L-Ornithine. N-Acetylornithine + H2O <=> Acetate + L-Ornithine (R00669, EC 3.5.1.16). Catalysed by acetylornithine deacetylase: argE (QEV83_13610).
Ethanol <=> Acetaldehyde. Ethanol + NADP+ <=> Acetaldehyde + NADPH + H+ (R00746, EC 1.1.1.2). Catalysed by alcohol dehydrogenase (NADP+): QEV83_14625.
Ethanol <=> Acetaldehyde. Ethanol + NAD+ <=> Acetaldehyde + NADH + H+ (R00754, EC 1.1.1.1). Catalysed by alcohol dehydrogenase, propanol-preferring: QEV83_16565.
5-Phosphoribosylamine <=> 5-Phospho-alpha-D-ribose 1-diphosphate. 5-Phosphoribosylamine + Diphosphate + L-Glutamate <=> L-Glutamine + 5-Phospho-alpha-D-ribose 1-diphosphate + H2O (R01072, EC 2.4.2.14). Catalysed by amidophosphoribosyltransferase: purF (QEV83_06700).
L-Leucine <=> 4-Methyl-2-oxopentanoate. L-Leucine + 2-Oxoglutarate <=> 4-Methyl-2-oxopentanoate + L-Glutamate (R01090, EC 2.6.1.42). Catalysed by branched-chain amino acid aminotransferase: QEV83_10225, QEV83_11715.
beta-D-Glucose <=> beta-D-Glucose 6-phosphate. ATP + beta-D-Glucose <=> ADP + beta-D-Glucose 6-phosphate (R01600, EC 2.7.1.2). Catalysed by glucokinase: QEV83_11615.
beta-D-Glucose <=> beta-D-Glucose 6-phosphate. Polyphosphate + beta-D-Glucose <=> Polyphosphate + beta-D-Glucose 6-phosphate (R02187, EC 2.7.1.63). Catalysed by polyphosphate glucokinase: QEV83_05560.
Apo-[acyl-carrier protein] <=> Acyl-carrier protein. CoA + Apo-[acyl-carrier protein] <=> Adenosine 3',5'-bisphosphate + Acyl-carrier protein (R01625, EC 2.7.8.7). Catalysed by holo-[acyl-carrier protein] synthase: acpS (QEV83_11555).
alpha-D-Glucose <=> alpha-D-Glucose 6-phosphate. ATP + alpha-D-Glucose <=> ADP + alpha-D-Glucose 6-phosphate (R01786, EC 2.7.1.2). Catalysed by glucokinase: QEV83_11615.
(S)-3-Hydroxybutanoyl-CoA <=> Acetoacetyl-CoA. (S)-3-Hydroxybutanoyl-CoA + NAD+ <=> Acetoacetyl-CoA + NADH + H+ (R01975, EC 1.1.1.35). Catalysed by 3-hydroxyacyl-CoA dehydrogenase / enoyl-CoA hydratase / 3-hydroxybutyryl-CoA epimerase: QEV83_17260; 3-hydroxyacyl-CoA dehydrogenase / enoyl-CoA hydratase / 3-hydroxybutyryl-CoA epimerase / enoyl-CoA isomerase: fadB (QEV83_07705).
alpha-D-Glucose <=> alpha-D-Glucose 6-phosphate. Polyphosphate + alpha-D-Glucose <=> Polyphosphate + alpha-D-Glucose 6-phosphate (R02189, EC 2.7.1.63). Catalysed by polyphosphate glucokinase: QEV83_05560.
N-Acetylornithine <=> N-Acetyl-L-glutamate 5-semialdehyde. N-Acetylornithine + 2-Oxoglutarate <=> N-Acetyl-L-glutamate 5-semialdehyde + L-Glutamate (R02283, EC 2.6.1.11). Catalysed by acetylornithine/N-succinyldiaminopimelate aminotransferase: QEV83_16040.
Prunasin <=> Mandelonitrile. Prunasin + H2O <=> Mandelonitrile + D-Glucose (R02558, EC 3.2.1.21). Catalysed by beta-glucosidase: QEV83_05670.
Prunasin <=> Amygdalin. Prunasin + D-Glucose <=> Amygdalin + H2O (R02985, EC 3.2.1.21). Catalysed by beta-glucosidase: QEV83_05670.
(S)-3-Hydroxybutanoyl-CoA <=> Crotonoyl-CoA. (S)-3-Hydroxybutanoyl-CoA <=> Crotonoyl-CoA + H2O (R03026, EC 4.2.1.150, 4.2.1.17). Catalysed by short-chain-enoyl-CoA hydratase: QEV83_01085; 3-hydroxyacyl-CoA dehydrogenase / enoyl-CoA hydratase / 3-hydroxybutyryl-CoA epimerase: QEV83_17260; 3-hydroxyacyl-CoA dehydrogenase / enoyl-CoA hydratase / 3-hydroxybutyryl-CoA epimerase / enoyl-CoA isomerase: fadB.
5-Phosphoribosylamine <=> 5'-Phosphoribosylglycinamide. ATP + 5-Phosphoribosylamine + Glycine <=> ADP + Orthophosphate + 5'-Phosphoribosylglycinamide (R04144, EC 6.3.4.13). Catalysed by phosphoribosylamine---glycine ligase: purD (QEV83_18505).
5'-Phosphoribosylglycinamide <=> 5'-Phosphoribosyl-N-formylglycinamide. 10-Formyltetrahydrofolate + 5'-Phosphoribosylglycinamide <=> Tetrahydrofolate + 5'-Phosphoribosyl-N-formylglycinamide (R04325, EC 2.1.2.2). Catalysed by phosphoribosylglycinamide formyltransferase 1: purN (QEV83_17515).
5'-Phosphoribosyl-N-formylglycinamide <=> 2-(Formamido)-N1-(5'-phosphoribosyl)acetamidine. ATP + 5'-Phosphoribosyl-N-formylglycinamide + L-Glutamine + H2O <=> ADP + Orthophosphate + 2-(Formamido)-N1-(5'-phosphoribosyl)acetamidine + L-Glutamate (R04463, EC 6.3.5.3). Catalysed by phosphoribosylformylglycinamidine synthase subunit PurS: purS (QEV83_13730); phosphoribosylformylglycinamidine synthase subunit PurQ / glutaminase: purQ; phosphoribosylformylglycinamidine synthase subunit PurL: purL (QEV83_13720).
2-(Formamido)-N1-(5'-phosphoribosyl)acetamidine <=> Aminoimidazole ribotide. ATP + 2-(Formamido)-N1-(5'-phosphoribosyl)acetamidine <=> ADP + Orthophosphate + Aminoimidazole ribotide (R04208, EC 6.3.3.1). Catalysed by phosphoribosylformylglycinamidine cyclo-ligase: purM (QEV83_17510).
Aminoimidazole ribotide <=> 5-Carboxyamino-1-(5-phospho-D-ribosyl)imidazole. ATP + Aminoimidazole ribotide + HCO3- <=> ADP + Orthophosphate + 5-Carboxyamino-1-(5-phospho-D-ribosyl)imidazole (R07404, EC 6.3.4.18). Catalysed by 5-(carboxyamino)imidazole ribonucleotide synthase: QEV83_05000.
5-Carboxyamino-1-(5-phospho-D-ribosyl)imidazole <=> 1-(5-Phospho-D-ribosyl)-5-amino-4-imidazolecarboxylate (R07405, EC 5.4.99.18). Catalysed by 5-(carboxyamino)imidazole ribonucleotide mutase: purE (QEV83_04995).
1-(5-Phospho-D-ribosyl)-5-amino-4-imidazolecarboxylate <=> 1-(5'-Phosphoribosyl)-5-amino-4-(N-succinocarboxamide)-imidazole. ATP + 1-(5-Phospho-D-ribosyl)-5-amino-4-imidazolecarboxylate + L-Aspartate <=> ADP + Orthophosphate + 1-(5'-Phosphoribosyl)-5-amino-4-(N-succinocarboxamide)-imidazole (R04591, EC 6.3.2.6). Catalysed by phosphoribosylaminoimidazole-succinocarboxamide synthase: QEV83_13740.
1-(5'-Phosphoribosyl)-5-amino-4-(N-succinocarboxamide)-imidazole <=> 1-(5'-Phosphoribosyl)-5-amino-4-imidazolecarboxamide. 1-(5'-Phosphoribosyl)-5-amino-4-(N-succinocarboxamide)-imidazole <=> Fumarate + 1-(5'-Phosphoribosyl)-5-amino-4-imidazolecarboxamide (R04559, EC 4.3.2.2). Catalysed by adenylosuccinate lyase: purB (QEV83_12860).
1-(5'-Phosphoribosyl)-5-amino-4-imidazolecarboxamide <=> 1-(5'-Phosphoribosyl)-5-formamido-4-imidazolecarboxamide. 10-Formyltetrahydrofolate + 1-(5'-Phosphoribosyl)-5-amino-4-imidazolecarboxamide <=> Tetrahydrofolate + 1-(5'-Phosphoribosyl)-5-formamido-4-imidazolecarboxamide (R04560, EC 2.1.2.3). Catalysed by phosphoribosylaminoimidazolecarboxamide formyltransferase / IMP cyclohydrolase: purH.
(2S,3S)-3-Hydroxy-2-methylbutanoyl-CoA <=> 2-Methylacetoacetyl-CoA. (2S,3S)-3-Hydroxy-2-methylbutanoyl-CoA + NAD+ <=> 2-Methylacetoacetyl-CoA + NADH + H+ (R04203, EC 1.1.1.35). Catalysed by 3-hydroxyacyl-CoA dehydrogenase / enoyl-CoA hydratase / 3-hydroxybutyryl-CoA epimerase: QEV83_17260; 3-hydroxyacyl-CoA dehydrogenase / enoyl-CoA hydratase / 3-hydroxybutyryl-CoA epimerase / enoyl-CoA isomerase: fadB.
(2S,3S)-3-Hydroxy-2-methylbutanoyl-CoA <=> 2-Methylbut-2-enoyl-CoA. (2S,3S)-3-Hydroxy-2-methylbutanoyl-CoA <=> 2-Methylbut-2-enoyl-CoA + H2O (R04204, EC 4.2.1.17). Catalysed by 3-hydroxyacyl-CoA dehydrogenase / enoyl-CoA hydratase / 3-hydroxybutyryl-CoA epimerase: QEV83_17260; 3-hydroxyacyl-CoA dehydrogenase / enoyl-CoA hydratase / 3-hydroxybutyryl-CoA epimerase / enoyl-CoA isomerase: fadB.
2-Octaprenyl-6-methoxy-1,4-benzoquinone <=> 2-Octaprenyl-3-methyl-6-methoxy-1,4-benzoquinone. 2-Octaprenyl-6-methoxy-1,4-benzoquinone + S-Adenosyl-L-methionine <=> 2-Octaprenyl-3-methyl-6-methoxy-1,4-benzoquinone + S-Adenosyl-L-homocysteine (R04990). Catalysed by demethylmenaquinone methyltransferase / 2-methoxy-6-polyprenyl-1,4-benzoquinol methylase: ubiE.
2-Octaprenyl-3-methyl-5-hydroxy-6-methoxy-1,4-benzoquinone <=> Ubiquinone-8. 2-Octaprenyl-3-methyl-5-hydroxy-6-methoxy-1,4-benzoquinone + S-Adenosyl-L-methionine <=> Ubiquinone-8 + S-Adenosyl-L-homocysteine (R05614, EC 2.1.1.64). Catalysed by 2-polyprenyl-6-hydroxyphenyl methylase / 3-demethylubiquinone-9 3-methyltransferase: ubiG.
Diplopterol <=> Squalene. Squalene + H2O <=> Diplopterol (R07323, EC 4.2.1.129). Catalysed by squalene-hopene/tetraprenyl-beta-curcumene cyclase: shc (QEV83_07965).
Ethanol <=> Acetaldehyde. Ethanol + 2 Ferricytochrome cL <=> Acetaldehyde + 2 Ferrocytochrome cL + 2 H+ (R09127, EC 1.1.2.7). Catalysed by methanol dehydrogenase (cytochrome c) subunit 1: QEV83_08155; methanol dehydrogenase (cytochrome c) subunit 2: QEV83_08170.
UDP-glucose <=> D-Glucose 1-phosphate. UTP + D-Glucose 1-phosphate <=> Diphosphate + UDP-glucose (R00289, EC 2.7.7.9). Catalysed by UTP--glucose-1-phosphate uridylyltransferase: galU (QEV83_10120).
UDP-glucose <=> alpha,alpha'-Trehalose 6-phosphate. UDP-glucose + alpha-D-Glucose 6-phosphate <=> UDP + alpha,alpha'-Trehalose 6-phosphate (R02737, EC 2.4.1.15). Catalysed by trehalose 6-phosphate synthase: otsA (QEV83_02630).
alpha,alpha'-Trehalose 6-phosphate <=> alpha,alpha-Trehalose. alpha,alpha'-Trehalose 6-phosphate + H2O <=> alpha,alpha-Trehalose + Orthophosphate (R02778, EC 3.1.3.12). Catalysed by trehalose 6-phosphate phosphatase: otsB (QEV83_13285).
Prephytoene diphosphate <=> all-trans-Phytoene + Diphosphate (R07270, EC 2.5.1.32). Catalysed by 15-cis-phytoene synthase: QEV83_18455.
Enzyme N6-(dihydrolipoyl)lysine + NAD+ <=> Enzyme N6-(lipoyl)lysine + NADH + H+ (R07618, EC 1.8.1.4). Catalysed by dihydrolipoyl dehydrogenase: lpdA.

## Other genes on the map
ppdK (QEV83_04775): pyruvate, phosphate dikinase [K01006; EC 2.7.9.1]
plsX (QEV83_07030): phosphate acyltransferase PlsX [K03621; EC 2.3.1.274]

Name of this pathway: Biosynthesis of secondary metabolites - Methylocapsa sp. D3K7
KEGG pathway medk01110

## Modules complete in this genome
Valine/isoleucine biosynthesis, pyruvate => valine / 2-oxobutanoate => isoleucine (M00019)
Cysteine biosynthesis, serine => cysteine (M00021)
Shikimate pathway, phosphoenolpyruvate + erythrose-4P => chorismate (M00022)
Tryptophan biosynthesis, chorismate => tryptophan (M00023)
Histidine biosynthesis, PRPP => histidine (M00026)
Glyoxylate cycle (M00012)
Threonine biosynthesis, aspartate => homoserine => threonine (M00018)
Leucine biosynthesis, 2-oxoisovalerate => 2-oxoisocaproate (M00432)
dTDP-L-Rha biosynthesis, Glc-1P => dTDP-L-Rha (M00793)
Ornithine-ammonia cycle (M00978)

## Related pathways
Glycolysis / Gluconeogenesis; Citrate cycle (TCA cycle); Pentose phosphate pathway; Ascorbate and aldarate metabolism; Ubiquinone and other terpenoid-quinone biosynthesis; Arginine biosynthesis; Purine metabolism; Alanine, aspartate and glutamate metabolism; Glycine, serine and threonine metabolism; Monobactam biosynthesis; Cysteine and methionine metabolism; Valine, leucine and isoleucine degradation; Valine, leucine and isoleucine biosynthesis; Lysine biosynthesis; Carbapenem biosynthesis; Histidine metabolism; Tryptophan metabolism; Phenylalanine, tyrosine and tryptophan biosynthesis; Novobiocin biosynthesis; Cyanoamino acid metabolism; Starch and sucrose metabolism; Streptomycin biosynthesis; Polyketide sugar unit biosynthesis; Acarbose and validamycin biosynthesis; Glycerophospholipid metabolism; Glyoxylate and dicarboxylate metabolism; Butanoate metabolism; Riboflavin metabolism; Pantothenate and CoA biosynthesis; Porphyrin metabolism; Terpenoid backbone biosynthesis; Carotenoid biosynthesis; Sesquiterpenoid and triterpenoid biosynthesis; Biosynthesis of various plant secondary metabolites
